A KEGG organism pathway
Organism: Pseudomonas cavernae (Prokaryotes > Bacteria > other Gammaproteobacteria > Pseudomonas)
Projected from a reference pathway through KEGG orthologs, so not all of it need apply to this organism.
Only part of this genome's gene assignments is listed here. (part 2 of 3)

Reaction sequence 17 (genes listed for only part of it):
5) 2-Phospho-4-(cytidine 5'-diphospho)-2-C-methyl-D-erythritol <=> 2-C-Methyl-D-erythritol 2,4-cyclodiphosphate. 2-Phospho-4-(cytidine 5'-diphospho)-2-C-methyl-D-erythritol <=> 2-C-Methyl-D-erythritol 2,4-cyclodiphosphate + CMP (R05637, EC 4.6.1.12). Catalysed by 2-C-methyl-D-erythritol 2,4-cyclodiphosphate synthase: D3880_06765.
6) 2-C-Methyl-D-erythritol 2,4-cyclodiphosphate <=> 1-Hydroxy-2-methyl-2-butenyl 4-diphosphate. 2-C-Methyl-D-erythritol 2,4-cyclodiphosphate + 2 Reduced ferredoxin <=> 1-Hydroxy-2-methyl-2-butenyl 4-diphosphate + H2O + 2 Oxidized ferredoxin (R08689, EC 1.17.7.1). Catalysed by (E)-4-hydroxy-3-methylbut-2-enyl-diphosphate synthase: D3880_06000. Alternatively: 1-Hydroxy-2-methyl-2-butenyl 4-diphosphate + H2O + Oxidized flavodoxin <=> 2-C-Methyl-D-erythritol 2,4-cyclodiphosphate + Reduced flavodoxin (R10859, EC 1.17.7.3). Catalysed by (E)-4-hydroxy-3-methylbut-2-enyl-diphosphate synthase: D3880_06000.
7) 1-Hydroxy-2-methyl-2-butenyl 4-diphosphate <=> Isopentenyl diphosphate. 1-Hydroxy-2-methyl-2-butenyl 4-diphosphate + 2 Reduced ferredoxin + 2 H+ <=> Isopentenyl diphosphate + 2 Oxidized ferredoxin + H2O (R05884, EC 1.17.7.4). Catalysed by 4-hydroxy-3-methylbut-2-en-1-yl diphosphate reductase: D3880_19055.
8) Isopentenyl diphosphate <=> Dimethylallyl diphosphate. Reaction R01123.

Reaction sequence 18 (genes listed for only part of it):
1) L-Aspartate <=> 4-Phospho-L-aspartate. Reaction R00480 (D3880_07880), as in step 1 of reaction sequence 10.
2) 4-Phospho-L-aspartate <=> L-Aspartate 4-semialdehyde. Reaction R02291 (asd), as in step 2 of reaction sequence 10.
3) L-Aspartate 4-semialdehyde <=> (2S,4S)-4-Hydroxy-2,3,4,5-tetrahydrodipicolinate. L-Aspartate 4-semialdehyde + Pyruvate <=> (2S,4S)-4-Hydroxy-2,3,4,5-tetrahydrodipicolinate + H2O (R10147, EC 4.3.3.7). Catalysed by 4-hydroxy-tetrahydrodipicolinate synthase: D3880_02260, D3880_07300.
4) (2S,4S)-4-Hydroxy-2,3,4,5-tetrahydrodipicolinate <=> 2,3,4,5-Tetrahydrodipicolinate. 2,3,4,5-Tetrahydrodipicolinate + NAD+ + H2O <=> (2S,4S)-4-Hydroxy-2,3,4,5-tetrahydrodipicolinate + NADH + H+ (R04198, EC 1.17.1.8). Catalysed by 4-hydroxy-tetrahydrodipicolinate reductase: D3880_04195. Alternatively: 2,3,4,5-Tetrahydrodipicolinate + NADP+ + H2O <=> (2S,4S)-4-Hydroxy-2,3,4,5-tetrahydrodipicolinate + NADPH + H+ (R04199, EC 1.17.1.8). Catalysed by 4-hydroxy-tetrahydrodipicolinate reductase: D3880_04195.
5) 2,3,4,5-Tetrahydrodipicolinate <=> LL-2,6-Diaminoheptanedioate. Reaction R07613.
6) LL-2,6-Diaminoheptanedioate <=> meso-2,6-Diaminoheptanedioate (R02735, EC 5.1.1.7). Catalysed by diaminopimelate epimerase: D3880_21560.
7) meso-2,6-Diaminoheptanedioate <=> L-Lysine. meso-2,6-Diaminoheptanedioate <=> L-Lysine + CO2 (R00451, EC 4.1.1.20). Catalysed by diaminopimelate decarboxylase: lysA (D3880_21555).

Reaction sequence 19 (genes listed for only part of it):
1) Ammonia <=> L-Glutamine. ATP + L-Glutamate + Ammonia <=> ADP + Orthophosphate + L-Glutamine (R00253, EC 6.3.1.2). Catalysed by glutamine synthetase: D3880_00695, D3880_00965, D3880_00975, D3880_02235, D3880_03870, D3880_08875, D3880_09505, D3880_15390, D3880_19660, D3880_20745, D3880_22345.
2) L-Glutamine <=> Carbamoyl phosphate. 2 ATP + L-Glutamine + HCO3- + H2O <=> 2 ADP + Orthophosphate + L-Glutamate + Carbamoyl phosphate (R00575, EC 6.3.5.5). Catalysed by carbamoyl-phosphate synthase large subunit: D3880_04205; carbamoyl-phosphate synthase small subunit: D3880_04200.
3) Carbamoyl phosphate <=> L-Citrulline. Carbamoyl phosphate + L-Ornithine <=> Orthophosphate + L-Citrulline (R01398, EC 2.1.3.3). Catalysed by ornithine carbamoyltransferase: argF (D3880_16525), D3880_21035.
4) L-Citrulline <=> N-(L-Arginino)succinate. ATP + L-Citrulline + L-Aspartate <=> AMP + Diphosphate + N-(L-Arginino)succinate (R01954, EC 6.3.4.5). Catalysed by argininosuccinate synthase: D3880_16475.
5) N-(L-Arginino)succinate <=> L-Arginine. N-(L-Arginino)succinate <=> Fumarate + L-Arginine (R01086, EC 4.3.2.1). Catalysed by argininosuccinate lyase: argH (D3880_21505).
6) L-Arginine <=> CO2 + Ammonia. Reaction R13308.

Reaction sequence 20:
1) Dimethylallyl diphosphate + Isopentenyl diphosphate <=> Geranyl diphosphate. Dimethylallyl diphosphate + Isopentenyl diphosphate <=> Diphosphate + Geranyl diphosphate (R01658, EC 2.5.1.1). Catalysed by geranylgeranyl diphosphate synthase, type II: D3880_03135.
2) Geranyl diphosphate + Isopentenyl diphosphate <=> trans,trans-Farnesyl diphosphate. Geranyl diphosphate + Isopentenyl diphosphate <=> Diphosphate + trans,trans-Farnesyl diphosphate (R02003, EC 2.5.1.10). Catalysed by geranylgeranyl diphosphate synthase, type II: D3880_03135.
3) trans,trans-Farnesyl diphosphate + Isopentenyl diphosphate <=> Geranylgeranyl diphosphate. trans,trans-Farnesyl diphosphate + Isopentenyl diphosphate <=> Diphosphate + Geranylgeranyl diphosphate (R02061, EC 2.5.1.29). Catalysed by geranylgeranyl diphosphate synthase, type II: D3880_03135.

Further reactions:
* 3-Oxo-OPC8-CoA <=> OPC6-CoA. OPC6-CoA + Acetyl-CoA <=> CoA + 3-Oxo-OPC8-CoA (R07891, EC 2.3.1.16). Catalysed by acetyl-CoA acyltransferase: D3880_08465, D3880_17115, D3880_17185, fadA (D3880_14240), D3880_15060, D3880_17550.
* 3-Oxo-OPC6-CoA <=> OPC4-CoA. OPC4-CoA + Acetyl-CoA <=> CoA + 3-Oxo-OPC6-CoA (R07895, EC 2.3.1.16). Catalysed by acetyl-CoA acyltransferase: D3880_08465, D3880_17115, D3880_17185, fadA, D3880_15060, D3880_17550.
* 3-Oxo-OPC4-CoA <=> (+)-7-Isojasmonic acid CoA. (+)-7-Isojasmonic acid CoA + Acetyl-CoA <=> CoA + 3-Oxo-OPC4-CoA (R07899, EC 2.3.1.16). Catalysed by acetyl-CoA acyltransferase: D3880_08465, D3880_17115, D3880_17185, fadA, D3880_15060, D3880_17550.
* Acetyl-CoA <=> Acetoacetyl-CoA. 2 Acetyl-CoA <=> CoA + Acetoacetyl-CoA (R00238, EC 2.3.1.16, 2.3.1.9). Catalysed by acetyl-CoA C-acetyltransferase: D3880_04335, D3880_04890, D3880_08465, D3880_11365, D3880_13190, D3880_17115, D3880_17185, D3880_19690; acetyl-CoA acyltransferase: D3880_08465, D3880_17115, D3880_17185, fadA, D3880_15060, D3880_17550.
* trans-Anhydromevalonate 5-phosphate <=> Isopentenyl phosphate. trans-Anhydromevalonate 5-phosphate <=> Isopentenyl phosphate + CO2 (R12895, EC 4.1.1.126). Catalysed by flavin prenyltransferase: D3880_19620.
* 1,4-Dihydroxy-2-naphthoyl-CoA <=> 1,4-Dihydroxy-2-naphthoate. 1,4-Dihydroxy-2-naphthoyl-CoA + H2O <=> 1,4-Dihydroxy-2-naphthoate + CoA (R07262, EC 3.1.2.28). Catalysed by 1,4-dihydroxy-2-naphthoyl-CoA hydrolase: D3880_13870.
* 2-Phosphoglycolate <=> Glycolate. 2-Phosphoglycolate + H2O <=> Glycolate + Orthophosphate (R01334, EC 3.1.3.18). Catalysed by phosphoglycolate phosphatase: D3880_00185, D3880_02570, D3880_14070.
* Hydrogen peroxide <=> Oxygen. 2 Hydrogen peroxide <=> Oxygen + 2 H2O (R00009, EC 1.11.1.6). Catalysed by catalase: D3880_15730.
* Glycine <=> L-Serine. 5,10-Methylenetetrahydrofolate + Glycine + H2O <=> Tetrahydrofolate + L-Serine (R00945, EC 2.1.2.1). Catalysed by glycine hydroxymethyltransferase: D3880_13000, D3880_19175.
* Hydroxypyruvate <=> D-Glycerate. D-Glycerate + NAD+ <=> Hydroxypyruvate + NADH + H+ (R01388, EC 1.1.1.29, 1.1.1.81). Catalysed by glycerate dehydrogenase: D3880_04855; glyoxylate/hydroxypyruvate/2-ketogluconate reductase: D3880_05425.
* Hydroxypyruvate <=> D-Glycerate. D-Glycerate + NADP+ <=> Hydroxypyruvate + NADPH + H+ (R01392, EC 1.1.1.79, 1.1.1.81). Catalysed by glyoxylate/hydroxypyruvate/2-ketogluconate reductase: D3880_05425.
* Glycine <=> Ammonia. Glycine + Tetrahydrofolate + NAD+ <=> 5,10-Methylenetetrahydrofolate + Ammonia + CO2 + NADH + H+ (R01221, EC 1.4.1.27). Catalysed by glycine cleavage system P protein (glycine dehydrogenase): D3880_21265; dihydrolipoyl dehydrogenase: lpdA (D3880_05100), lpdA (D3880_08325), lpdA (D3880_12610), lpdA (D3880_13660); glycine cleavage system T protein (aminomethyltransferase): gcvT (D3880_08865), gcvT (D3880_21275).
* Demethylmenaquinol <=> Menaquinol. Demethylmenaquinol + S-Adenosyl-L-methionine <=> Menaquinol + S-Adenosyl-L-homocysteine (R09736, EC 2.1.1.163). Catalysed by demethylmenaquinone methyltransferase / 2-methoxy-6-polyprenyl-1,4-benzoquinol methylase: ubiE.
* 3,4-Dihydroxy-L-phenylalanine <=> 4,5-seco-Dopa. 3,4-Dihydroxy-L-phenylalanine + Oxygen <=> 4,5-seco-Dopa (R08836, EC 1.13.11.-). Catalysed by 4,5-DOPA dioxygenase extradiol: D3880_13045.
* D-Fructose 6-phosphate <=> D-Mannose 6-phosphate. D-Mannose 6-phosphate <=> D-Fructose 6-phosphate (R00772, EC 5.3.1.8). Catalysed by mannose-1-phosphate guanylyltransferase / mannose-6-phosphate isomerase: D3880_05490, D3880_05555.
* D-Mannose 6-phosphate <=> D-Mannose 1-phosphate (R01818, EC 5.4.2.8). Catalysed by phosphomannomutase / phosphoglucomutase: D3880_21765.
* D-Mannose 1-phosphate <=> GDP-mannose. GTP + D-Mannose 1-phosphate <=> Diphosphate + GDP-mannose (R00885, EC 2.7.7.13). Catalysed by mannose-1-phosphate guanylyltransferase / mannose-6-phosphate isomerase: D3880_05490, D3880_05555.
* Anthraniloyl-CoA <=> 2-Methylquinolin-4-ol. Anthraniloyl-CoA + 2 Malonyl-CoA <=> 2-Methylquinolin-4-ol + 3 CO2 + 3 CoA (R12049, EC 2.3.1.-). Catalysed by acyl carrier protein: D3880_20360.
* Indoleglycerol phosphate <=> Indole. Indoleglycerol phosphate <=> Indole + D-Glyceraldehyde 3-phosphate (R02340, EC 4.2.1.20). Catalysed by tryptophan synthase alpha chain: D3880_00130; tryptophan synthase beta chain: trpB.
* L-Methionine <=> S-Adenosyl-L-methionine. Orthophosphate + Diphosphate + S-Adenosyl-L-methionine <=> ATP + L-Methionine + H2O (R00177, EC 2.5.1.6). Catalysed by S-adenosylmethionine synthetase: D3880_01635.
* Deoxyguanidinoproclavaminic acid <=> Guanidinoproclavaminic acid. Deoxyguanidinoproclavaminic acid + 2-Oxoglutarate + Oxygen <=> Guanidinoproclavaminic acid + Succinate + CO2 (R05466, EC 1.14.11.21). Catalysed by clavaminate synthase: D3880_00620.
* Proclavaminic acid <=> Dihydroclavaminic acid. Proclavaminic acid + Oxygen + 2-Oxoglutarate <=> Dihydroclavaminic acid + CO2 + Succinate + H2O (R05468, EC 1.14.11.21). Catalysed by clavaminate synthase: D3880_00620.
* Dihydroclavaminic acid <=> Clavaminic acid. Dihydroclavaminic acid + Oxygen + 2-Oxoglutarate <=> Clavaminic acid + Succinate + CO2 + H2O (R05469, EC 1.14.11.21). Catalysed by clavaminate synthase: D3880_00620.
* L-Arogenate <=> L-Phenylalanine. L-Arogenate <=> L-Phenylalanine + H2O + CO2 (R00691, EC 4.2.1.51). Catalysed by chorismate mutase / prephenate dehydratase: D3880_14870.
* 3-Dehydroshikimate <=> 3,4-Dihydroxybenzoate. 3-Dehydroshikimate <=> 3,4-Dihydroxybenzoate + H2O (R01627, EC 4.2.1.118). Catalysed by 3-dehydroshikimate dehydratase: D3880_08795.
* L-Glutamate + L-Cysteine => gamma-L-Glutamyl-L-cysteine. ATP + L-Glutamate + L-Cysteine <=> ADP + Orthophosphate + gamma-L-Glutamyl-L-cysteine (R00894, EC 6.3.2.2). Catalysed by glutamate---cysteine ligase: D3880_21195.
* L-Histidine => Hercynine. L-Histidine + 3 S-Adenosyl-L-methionine + H+ <=> Hercynine + 3 S-Adenosyl-L-homocysteine (R01169, EC 2.1.1.44). Catalysed by L-histidine Nalpha-methyltransferase: egtD (D3880_15910).
* trans,trans-Farnesyl diphosphate <=> di-trans,poly-cis-Undecaprenyl diphosphate. trans,trans-Farnesyl diphosphate + 8 Isopentenyl diphosphate <=> di-trans,poly-cis-Undecaprenyl diphosphate + 8 Diphosphate (R06447, EC 2.5.1.31). Catalysed by undecaprenyl diphosphate synthase: uppS (D3880_06655).
* trans,trans-Farnesyl diphosphate <=> all-trans-Octaprenyl diphosphate. trans,trans-Farnesyl diphosphate + 5 Isopentenyl diphosphate <=> all-trans-Octaprenyl diphosphate + 5 Diphosphate (R09248, EC 2.5.1.90). Catalysed by octaprenyl-diphosphate synthase: D3880_19115.
* Acyl-carrier protein + Malonyl-CoA <=> Malonyl-[acyl-carrier protein]. Malonyl-CoA + Acyl-carrier protein <=> CoA + Malonyl-[acyl-carrier protein] (R01626, EC 2.3.1.39). Catalysed by [acyl-carrier-protein] S-malonyltransferase: fabD (D3880_14040).
* Acetyl-CoA <=> Malonyl-CoA. ATP + Acetyl-CoA + HCO3- <=> ADP + Orthophosphate + Malonyl-CoA (R00742, EC 6.4.1.2). Catalysed by acetyl-CoA carboxylase, biotin carboxylase subunit: accC (D3880_19900); acetyl-CoA carboxylase carboxyl transferase subunit alpha: accA (D3880_06715); acetyl-CoA carboxylase carboxyl transferase subunit beta: D3880_14685; acetyl-CoA carboxylase biotin carboxyl carrier protein: D3880_19895.
* Acetaldehyde <=> Acetate. Acetaldehyde + NAD+ + H2O <=> Acetate + NADH + H+ (R00710, EC 1.2.1.3). Catalysed by aldehyde dehydrogenase (NAD+): D3880_08980.
* Acetate <=> Acetyl-CoA. ATP + Acetate + CoA <=> AMP + Diphosphate + Acetyl-CoA (R00235, EC 6.2.1.1). Catalysed by acetyl-CoA synthetase: acs (D3880_04345), acs (D3880_07770), D3880_11355.
* Propanoyl-CoA + Acetyl-CoA <=> 2-Methylacetoacetyl-CoA. Propanoyl-CoA + Acetyl-CoA <=> CoA + 2-Methylacetoacetyl-CoA (R00927, EC 2.3.1.16). Catalysed by acetyl-CoA acyltransferase: D3880_08465, D3880_17115, D3880_17185, fadA, D3880_15060, D3880_17550.
* Acetaldehyde <=> Acetate. Acetaldehyde + NADP+ + H2O <=> Acetate + NADPH + H+ (R00711, EC 1.2.1.-). Catalysed by aldehyde dehydrogenase: D3880_19650, D3880_19675.
* Malonyl-CoA <=> Dodecanoyl-[acyl-carrier protein]. Malonyl-CoA + Acetyl-CoA <=> Dodecanoyl-[acyl-carrier protein] (R11671). Catalysed by 3-oxoacyl-[acyl-carrier protein] reductase: D3880_03895, D3880_06455, D3880_08355, D3880_08430, D3880_10260, D3880_11875, fabG (D3880_14035), D3880_16190, D3880_17125, D3880_17680, D3880_18195, D3880_19695, fabG (D3880_20435), D3880_22335; [acyl-carrier-protein] S-malonyltransferase: fabD.
* 4-Hydroxybenzoyl-CoA <=> 4-Hydroxybenzoate. 4-Hydroxybenzoyl-CoA + H2O <=> 4-Hydroxybenzoate + CoA (R01301, EC 3.1.2.23). Catalysed by 4-hydroxybenzoyl-CoA thioesterase: ybgC (D3880_07220).
* Oxaloacetate <=> Phosphoenolpyruvate. ATP + Oxaloacetate <=> ADP + Phosphoenolpyruvate + CO2 (R00341, EC 4.1.1.49). Catalysed by phosphoenolpyruvate carboxykinase (ATP): D3880_21135.
* Pyruvate <=> Phosphoenolpyruvate. ATP + Pyruvate + H2O <=> AMP + Phosphoenolpyruvate + Orthophosphate (R00199, EC 2.7.9.2). Catalysed by pyruvate, water dikinase: D3880_10045.
* Pyruvate <=> Phosphoenolpyruvate. ATP + Pyruvate <=> ADP + Phosphoenolpyruvate (R00200, EC 2.7.1.40). Catalysed by pyruvate kinase: pyk (D3880_09330), pyk (D3880_17905).
* Pyruvate <=> Acetyl-CoA. Pyruvate + CoA + NAD+ <=> Acetyl-CoA + CO2 + NADH + H+ (R00209, EC 1.2.1.104). Catalysed by pyruvate dehydrogenase E1 component: aceE (D3880_20270); dihydrolipoyl dehydrogenase: lpdA; pyruvate dehydrogenase E2 component (dihydrolipoyllysine-residue acetyltransferase): D3880_08330, aceF (D3880_20275).
* 4-Coumarate <=> 4-Hydroxystyrene. 4-Coumarate <=> 4-Hydroxystyrene + CO2 (R02952, EC 4.1.1.102). Catalysed by flavin prenyltransferase: D3880_19620.
* Sinapyl alcohol <=> Syringyl lignin (R03919, EC 1.11.1.21). Catalysed by catalase-peroxidase: katG (D3880_02940).
* Dopamine <=> 3,4-Dihydroxyphenylacetaldehyde. Dopamine + H2O + Oxygen <=> 3,4-Dihydroxyphenylacetaldehyde + Ammonia + Hydrogen peroxide (R04300, EC 1.4.3.4). Catalysed by monoamine oxidase: D3880_04615.
* L-Tyrosine <=> 3-(4-Hydroxyphenyl)pyruvate. L-Tyrosine + 2-Oxoglutarate <=> 3-(4-Hydroxyphenyl)pyruvate + L-Glutamate (R00734, EC 2.6.1.57, 2.6.1.9). Catalysed by histidinol-phosphate aminotransferase: D3880_14865, D3880_18475; aromatic-amino-acid transaminase: D3880_14830.
* Coniferyl alcohol <=> Guaiacyl lignin (R02596, EC 1.11.1.21). Catalysed by catalase-peroxidase: katG.
* 4-Coumaryl alcohol <=> p-Hydroxyphenyl lignin (R04007, EC 1.11.1.21). Catalysed by catalase-peroxidase: katG.
* Dimethylallyl diphosphate <=> tRNA containing 6-isopentenyladenosine. Dimethylallyl diphosphate + tRNA adenine <=> Diphosphate + tRNA containing 6-isopentenyladenosine (R01122, EC 2.5.1.75). Catalysed by tRNA dimethylallyltransferase: miaA (D3880_01905).
* Dimethylallyl diphosphate <=> 1-Hydroxy-2-methyl-2-butenyl 4-diphosphate. Dimethylallyl diphosphate + 2 Oxidized ferredoxin + H2O <=> 1-Hydroxy-2-methyl-2-butenyl 4-diphosphate + 2 Reduced ferredoxin + 2 H+ (R08210, EC 1.17.7.4). Catalysed by 4-hydroxy-3-methylbut-2-en-1-yl diphosphate reductase: D3880_19055.
* Menaquinone <=> Menaquinol. Menaquinone + H+ + NADH <=> Menaquinol + NAD+ (R02964, EC 1.6.5.2). Catalysed by NAD(P)H dehydrogenase (quinone): D3880_08985, D3880_15045; NAD(P)H dehydrogenase (quinone): D3880_00445, D3880_07110.
* 2,3-Dihydroxybenzoate <=> Enterochelin. 6 ATP + 3 2,3-Dihydroxybenzoate + 3 L-Serine <=> Enterochelin + 6 AMP + 6 Diphosphate (R07644, EC 6.3.2.14). Catalysed by enterobactin synthetase component D / holo-[acyl-carrier protein] synthase: D3880_15735.
* Phylloquinol <=> Phylloquinone. Phylloquinone + NADH + H+ <=> Phylloquinol + NAD+ (R03816, EC 1.6.5.2). Catalysed by NAD(P)H dehydrogenase (quinone): D3880_08985, D3880_15045; NAD(P)H dehydrogenase (quinone): D3880_00445, D3880_07110.
* Diacetyl <=> (S)-Acetoin. Diacetyl + NADH + H+ <=> (S)-Acetoin + NAD+ (R09078, EC 1.1.1.304). Catalysed by meso-butanediol dehydrogenase / (S,S)-butanediol dehydrogenase / diacetyl reductase: D3880_17360.
* L-Valine <=> 3-Methyl-2-oxobutanoic acid. L-Valine + Pyruvate <=> 3-Methyl-2-oxobutanoic acid + L-Alanine (R01215, EC 2.6.1.66). Catalysed by alanine-synthesizing transaminase: D3880_13030.
* L-Valine <=> 3-Methyl-2-oxobutanoic acid. L-Valine + H2O + NAD+ <=> 3-Methyl-2-oxobutanoic acid + Ammonia + NADH + H+ (R01434, EC 1.4.1.9). Catalysed by leucine dehydrogenase: D3880_05310.
* L-Isoleucine <=> (S)-3-Methyl-2-oxopentanoic acid. L-Isoleucine + NAD+ + H2O <=> (S)-3-Methyl-2-oxopentanoic acid + Ammonia + NADH + H+ (R02196, EC 1.4.1.9). Catalysed by leucine dehydrogenase: D3880_05310.
* 2-Oxoglutarate <=> Succinyl-CoA. 2-Oxoglutarate + CoA + NAD+ <=> Succinyl-CoA + CO2 + NADH + H+ (R08549, EC 1.2.1.105). Catalysed by 2-oxoglutarate dehydrogenase E1 component: D3880_13670; dihydrolipoyl dehydrogenase: lpdA; 2-oxoglutarate dehydrogenase E2 component (dihydrolipoamide succinyltransferase): odhB (D3880_13665).
* L-Glutamate <=> 2-Oxoglutarate. 2 L-Glutamate + NADP+ <=> L-Glutamine + 2-Oxoglutarate + NADPH + H+ (R00114, EC 1.4.1.13). Catalysed by glutamate synthase (NADPH) large chain: D3880_20470; glutamate synthase (NADPH) small chain: D3880_20465.
* L-Glutamate <=> L-Glutamyl 5-phosphate. ATP + L-Glutamate <=> ADP + L-Glutamyl 5-phosphate (R00239, EC 2.7.2.11). Catalysed by glutamate 5-kinase: D3880_19095.
* L-Glutamate <=> N-Acetyl-L-glutamate. Acetyl-CoA + L-Glutamate <=> CoA + N-Acetyl-L-glutamate (R00259, EC 2.3.1.1). Catalysed by glutamate N-acetyltransferase / amino-acid N-acetyltransferase: argJ (D3880_18255); amino-acid N-acetyltransferase: argA (D3880_21205).
* N-Acetyl-L-glutamate <=> N-Acetyl-L-glutamate 5-phosphate. ATP + N-Acetyl-L-glutamate <=> ADP + N-Acetyl-L-glutamate 5-phosphate (R02649, EC 2.7.2.8). Catalysed by acetylglutamate kinase: argB (D3880_21770).
* Uroporphyrinogen I <=> Coproporphyrinogen I. Uroporphyrinogen I <=> Coproporphyrinogen I + 4 CO2 (R04972, EC 4.1.1.37). Catalysed by uroporphyrinogen decarboxylase: D3880_20460.
* Heme <=> Heme O. Heme + H2O + trans,trans-Farnesyl diphosphate <=> Heme O + Diphosphate (R07411, EC 2.5.1.141). Catalysed by heme o synthase: D3880_00310.
* Heme O <=> Heme A. Heme O + H2O + 2 Acceptor <=> Heme A + 2 Reduced acceptor (R07412, EC 1.17.99.9). Catalysed by heme a synthase: D3880_00305.
* Heme <=> Biliverdin-IX-delta. Heme + 3 Reduced acceptor + 3 Oxygen <=> Biliverdin-IX-delta + CO + Fe2+ + 3 Acceptor + 3 H2O (R11816, EC 1.14.99.58). Catalysed by heme oxygenase (biliverdin-IX-beta and delta-forming): D3880_18190.
* 3-Phospho-D-glycerate <=> 3-Phospho-D-glyceroyl phosphate. ATP + 3-Phospho-D-glycerate <=> ADP + 3-Phospho-D-glyceroyl phosphate (R01512, EC 2.7.2.3). Catalysed by phosphoglycerate kinase: D3880_01655.
* 3-Phospho-D-glycerate <=> 3-Phosphonooxypyruvate. 3-Phospho-D-glycerate + NAD+ <=> 3-Phosphonooxypyruvate + NADH + H+ (R01513, EC 1.1.1.95). Catalysed by D-3-phosphoglycerate dehydrogenase / 2-oxoglutarate reductase: D3880_01060.
* L-Serine <=> Pyruvate. L-Serine <=> Pyruvate + Ammonia (R00220, EC 4.3.1.17, 4.3.1.19). Catalysed by L-serine dehydratase: D3880_08870, D3880_12920; threonine dehydratase: ilvA (D3880_01130).
* L-Serine <=> O-Phospho-L-serine. O-Phospho-L-serine + H2O <=> L-Serine + Orthophosphate (R00582, EC 3.1.3.3). Catalysed by phosphoserine phosphatase: serB (D3880_20065); phosphoserine / homoserine phosphotransferase: thrH.
* O-Phospho-L-serine <=> 3-Phosphonooxypyruvate. O-Phospho-L-serine + 2-Oxoglutarate <=> 3-Phosphonooxypyruvate + L-Glutamate (R04173, EC 2.6.1.52). Catalysed by phosphoserine aminotransferase: serC (D3880_14875).
* L-Serine <=> L-Cysteine. L-Serine + Hydrogen sulfide <=> L-Cysteine + H2O (R00891, EC 4.2.1.22). Catalysed by cystathionine beta-synthase: D3880_01480.
* L-Serine <=> L-Cystathionine. L-Serine + L-Homocysteine <=> L-Cystathionine + H2O (R01290, EC 4.2.1.22). Catalysed by cystathionine beta-synthase: D3880_01480.
* L-Cystathionine <=> L-Cysteine. L-Cystathionine + H2O <=> L-Cysteine + Ammonia + 2-Oxobutanoate (R01001, EC 4.4.1.1). Catalysed by cystathionine gamma-lyase: D3880_01485.
* L-Homocysteine <=> L-Methionine. 5-Methyltetrahydrofolate + L-Homocysteine <=> Tetrahydrofolate + L-Methionine (R00946, EC 2.1.1.13). Catalysed by 5-methyltetrahydrofolate--homocysteine methyltransferase: D3880_11090.
* 2-(2'-Methylthio)ethylmalic acid <=> 3-(2'-Methylthio)ethylmalic acid (R08620, EC 4.2.1.170). Catalysed by 3-isopropylmalate/(R)-2-methylmalate dehydratase large subunit: leuC.
* 2-Oxo-5-methylthiopentanoic acid <=> Homomethionine. 2-Oxo-5-methylthiopentanoic acid + L-Amino acid <=> Homomethionine + 2-Oxo acid (R08622, EC 2.6.1.-). Catalysed by branched-chain amino acid aminotransferase: ilvE.
* L-Homocysteine <=> L-Methionine. 5-Methyltetrahydropteroyltri-L-glutamate + L-Homocysteine <=> Tetrahydropteroyltri-L-glutamate + L-Methionine (R04405, EC 2.1.1.14). Catalysed by 5-methyltetrahydropteroyltriglutamate--homocysteine methyltransferase: D3880_16610.
* D-Glycerate <=> 2-Phospho-D-glycerate. D-Glycerate + ATP <=> 2-Phospho-D-glycerate + ADP (R08572, EC 2.7.1.165). Catalysed by glycerate 2-kinase: D3880_09335.
* 2-Phospho-D-glycerate <=> Phosphoenolpyruvate. 2-Phospho-D-glycerate <=> Phosphoenolpyruvate + H2O (R00658, EC 4.2.1.11). Catalysed by enolase 1/2/3: D3880_06735.
* 2-Phospho-D-glycerate <=> 3-Phospho-D-glycerate (R01518, EC 5.4.2.12). Catalysed by 2,3-bisphosphoglycerate-independent phosphoglycerate mutase: D3880_20795.
* Ammonia <=> Carbamoyl phosphate. ATP + Ammonia + HCO3- <=> ADP + Carbamoyl phosphate + H2O (R00150, EC 2.7.2.2). Catalysed by carbamate kinase: arcC (D3880_21040).
* Ammonia <=> L-Glutamine. L-Glutamine + H2O <=> L-Glutamate + Ammonia (R00256, EC 3.5.1.38, 6.3.5.5). Catalysed by carbamoyl-phosphate synthase large subunit: D3880_04205; carbamoyl-phosphate synthase small subunit: D3880_04200; glutamin-(asparagin-)ase: D3880_09660.
* L-Proline <=> (S)-1-Pyrroline-5-carboxylate. L-Proline + NAD+ <=> (S)-1-Pyrroline-5-carboxylate + NADH + H+ (R01248, EC 1.5.1.2). Catalysed by pyrroline-5-carboxylate reductase: D3880_01450.
* L-Proline <=> (S)-1-Pyrroline-5-carboxylate. L-Proline + NADP+ <=> (S)-1-Pyrroline-5-carboxylate + NADPH + H+ (R01251, EC 1.5.1.2). Catalysed by pyrroline-5-carboxylate reductase: D3880_01450.
* L-Proline <=> (S)-1-Pyrroline-5-carboxylate. L-Proline + Quinone <=> (S)-1-Pyrroline-5-carboxylate + Hydroquinone (R01253, EC 1.5.5.2). Catalysed by RHH-type transcriptional regulator, proline utilization regulon repressor / proline dehydrogenase / delta 1-pyrroline-5-carboxylate dehydrogenase: putA (D3880_16725).
* ATP + Glycerol <=> ADP + sn-Glycerol 3-phosphate (R00847, EC 2.7.1.30). Catalysed by glycerol kinase: glpK (D3880_16550).
* Links D-Glyceraldehyde and D-Glycerate. D-Glyceraldehyde + NAD+ + H2O <=> D-Glycerate + NADH + H+ (R01752, EC 1.2.1.3). Catalysed by aldehyde dehydrogenase (NAD+): D3880_08980.
* Links Triacylglycerol and 1,2-Diacyl-sn-glycerol. Triacylglycerol + H2O <=> 1,2-Diacyl-sn-glycerol + Fatty acid (R02250, EC 3.1.1.3). Catalysed by triacylglycerol lipase: D3880_02115, D3880_09825, D3880_09840, D3880_11065.
* CDP-diacylglycerol <=> Phosphatidylserine. CDP-diacylglycerol + L-Serine <=> CMP + Phosphatidylserine (R01800, EC 2.7.8.8). Catalysed by CDP-diacylglycerol---serine O-phosphatidyltransferase: pssA (D3880_04505).
* Phosphatidylserine <=> Phosphatidylethanolamine. Phosphatidylserine <=> Phosphatidylethanolamine + CO2 (R02055, EC 4.1.1.65). Catalysed by phosphatidylserine decarboxylase: psd (D3880_20050).
* Phosphatidate <=> CDP-diacylglycerol. CTP + Phosphatidate <=> Diphosphate + CDP-diacylglycerol (R01799, EC 2.7.7.41). Catalysed by phosphatidate cytidylyltransferase: D3880_06660.

This pathway is Biosynthesis of secondary metabolites - Pseudomonas cavernae.
KEGG pathway pcav01110
